One carbon pool by folate in Streptococcus gordonii str. Challis substr. CH1
Subsystem of KBase model GCF_000017005.1, a genome-scale metabolic model of Streptococcus gordonii str. Challis substr. CH1. It holds 9 reactions and 8 genes.
The model file names no subsystems; reactions are grouped by the subsystem or pathway that their identifiers have in BiGG, VMH, KEGG or MetaCyc, so a group may be only a fragment of its pathway.

1. 5-methyltetrahydrofolate:NADP+ oxidoreductase (rxn00910_c0), EC 1.5.1.20
   NADP + 5-Methyltetrahydrofolate <=> NADPH + H+ + 5-10-Methylenetetrahydrofolate  (cytosol)
   Genes: SGO_RS01530
   KEGG R01224

2. 5,10-methylenetetrahydrofolate:NADP+ oxidoreductase (rxn00907_c0), EC 1.5.1.5
   NADP + 5-10-Methylenetetrahydrofolate <=> NADPH + 5-10-Methenyltetrahydrofolate  (cytosol)
   Genes: SGO_RS03400
   KEGG R01220

3. 5,10-Methenyltetrahydrofolate 5-hydrolase(decyclizing) (rxn01211_c0), EC 3.5.4.9
   H2O + 5-10-Methenyltetrahydrofolate <=> H+ + 10-Formyltetrahydrofolate  (cytosol)
   Genes: (SGO_RS05940 and SGO_RS08870) or SGO_RS03400
   KEGG R01655

4. Formate:tetrahydrofolate ligase (ADP-forming) (rxn00690_c0), EC 6.3.4.3
   ATP + Formate + Tetrahydrofolate <=> ADP + Phosphate + 10-Formyltetrahydrofolate  (cytosol)
   Genes: SGO_RS05940 and SGO_RS08870
   KEGG R00943

5. 5-Formiminotetrahydrofolate ammonia-lyase (cyclizing) (rxn01654_c0), EC 4.3.1.4
   NH3 + 5-10-Methenyltetrahydrofolate => 2 H+ + 5-Formiminotetrahydrofolate  (cytosol)
   Genes: SGO_RS08865
   KEGG R02302

6. 5-methyltetrahydrofolate:NAD+ oxidoreductase (rxn04954_c0), EC 1.5.1.20
   NAD + 5-Methyltetrahydrofolate <=> NADH + H+ + 5-10-Methylenetetrahydrofolate  (cytosol)
   Genes: SGO_RS01530
   KEGG R07168

7. 5-Formyltetrahydrofolate cyclo-ligase (ADP-forming) (rxn01653_c0), EC 6.3.3.2
   ATP + 5-Formyltetrahydrofolate => ADP + Phosphate + 5-10-Methenyltetrahydrofolate  (cytosol)
   Genes: SGO_RS00790
   KEGG R02301

8. 5,6,7,8-Tetrahydrofolate:NADP+ oxidoreductase (rxn00686_c0), EC 1.5.1.3
   NADP + Tetrahydrofolate <=> NADPH + H+ + Dihydrofolate  (cytosol)
   Genes: SGO_RS01720 and SGO_RS05610
   KEGG R00939

9. Dihydrofolate:NADP+ oxidoreductase (rxn01602_c0), EC 1.5.1.3
   NADP + Dihydrofolate <=> NADPH + H+ + Folate  (cytosol)
   Genes: SGO_RS01720 and SGO_RS05610
   KEGG R02236